Phenylalanine metabolism - Rhodococcus pyridinivorans TG9
KEGG pathway rby00360
Organism: Rhodococcus pyridinivorans TG9 (Prokaryotes > Bacteria > Actinomycetota > Rhodococcus)
Genes are placed on KEGG's reference pathway by orthology. The organism may not use every step.
Class: Metabolism > Amino acid metabolism

Reactions
trans-Cinnamate => cis-3-(3-Carboxyethenyl)-3,5-cyclohexadiene-1,2-diol. trans-Cinnamate + Oxygen + NADH + H+ <=> cis-3-(3-Carboxyethenyl)-3,5-cyclohexadiene-1,2-diol + NAD+ (R06783, EC 1.14.12.19). Catalysed by 3-phenylpropionate/trans-cinnamate dioxygenase ferredoxin reductase component: CEJ39_16905, CEJ39_11120, CEJ39_04450; 3-phenylpropionate/trans-cinnamate dioxygenase ferredoxin component: CEJ39_04440.
2-Hydroxy-2,4-pentadienoate => 4-Hydroxy-2-oxopentanoate. 2-Hydroxy-2,4-pentadienoate + H2O <=> 4-Hydroxy-2-oxopentanoate (R02601, EC 4.2.1.80). Catalysed by 2-keto-4-pentenoate hydratase: CEJ39_00070, CEJ39_02120.
4-Hydroxy-2-oxopentanoate => Acetaldehyde. Acetaldehyde + Pyruvate <=> 4-Hydroxy-2-oxopentanoate (R00750, EC 4.1.3.39). Catalysed by 4-hydroxy 2-oxovalerate aldolase: dmpG (CEJ39_23375), dmpG (CEJ39_02110).
Acetaldehyde <=> Acetyl-CoA. Acetaldehyde + CoA + NAD+ <=> Acetyl-CoA + NADH + H+ (R00228, EC 1.2.1.10). Catalysed by acetaldehyde dehydrogenase: CEJ39_23370, CEJ39_02115.
2-(1,2-Epoxy-1,2-dihydrophenyl)acetyl-CoA <=> 2-Oxepin-2(3H)-ylideneacetyl-CoA (R09837, EC 5.3.3.18). Catalysed by 2-(1,2-epoxy-1,2-dihydrophenyl)acetyl-CoA isomerase: CEJ39_11475.
3-Oxo-5,6-dehydrosuberyl-CoA => 5-Carboxy-2-pentenoyl-CoA. 3-Oxo-5,6-dehydrosuberyl-CoA + CoA <=> 5-Carboxy-2-pentenoyl-CoA + Acetyl-CoA (R09839, EC 2.3.1.223). Catalysed by 2-(1,2-epoxy-1,2-dihydrophenyl)acetyl-CoA isomerase: CEJ39_11475.
5-Carboxy-2-pentenoyl-CoA => (3S)-3-Hydroxyadipyl-CoA. 5-Carboxy-2-pentenoyl-CoA + H2O <=> (3S)-3-Hydroxyadipyl-CoA (R06942, EC 4.2.1.17). Catalysed by enoyl-CoA hydratase: CEJ39_10405, CEJ39_17855.
(3S)-3-Hydroxyadipyl-CoA => 3-Oxoadipyl-CoA. (3S)-3-Hydroxyadipyl-CoA + NAD+ <=> 3-Oxoadipyl-CoA + NADH + H+ (R06941, EC 1.1.1.157). Catalysed by 3-hydroxybutyryl-CoA dehydrogenase: CEJ39_23060, CEJ39_20630.
Phenylpropanoate => cis-3-(Carboxy-ethyl)-3,5-cyclo-hexadiene-1,2-diol. Phenylpropanoate + Oxygen + NADH + H+ <=> cis-3-(Carboxy-ethyl)-3,5-cyclo-hexadiene-1,2-diol + NAD+ (R06782, EC 1.14.12.19). Catalysed by 3-phenylpropionate/trans-cinnamate dioxygenase ferredoxin reductase component: CEJ39_16905, CEJ39_11120, CEJ39_04450; 3-phenylpropionate/trans-cinnamate dioxygenase ferredoxin component: CEJ39_04440.
Phenylpyruvate <=> L-Phenylalanine. L-Phenylalanine + 2-Oxoglutarate <=> Phenylpyruvate + L-Glutamate (R00694, EC 2.6.1.9). Catalysed by histidinol-phosphate aminotransferase: hisC (CEJ39_04105), CEJ39_16070.
D-Phenylalanine => Phenylpyruvate. D-Phenylalanine + H2O + Quinone <=> Phenylpyruvate + Ammonia + Hydroquinone (R01374, EC 1.4.5.1). Catalysed by D-amino-acid dehydrogenase: CEJ39_20860.
Phenylpyruvate => 2-Hydroxyphenylacetate. Phenylpyruvate + Oxygen <=> 2-Hydroxyphenylacetate + CO2 (R01372, EC 1.13.11.27). Catalysed by 4-hydroxyphenylpyruvate dioxygenase: hppD (CEJ39_00485).
2-Phenylacetamide => Phenylacetic acid. 2-Phenylacetamide + H2O <=> Phenylacetic acid + Ammonia (R02540, EC 3.5.1.4). Catalysed by amidase: CEJ39_23320, CEJ39_17315.
L-Phenylalanine => 2-Phenylacetamide. L-Phenylalanine + Oxygen <=> 2-Phenylacetamide + CO2 (R00698, EC 1.11.1.21). Catalysed by catalase-peroxidase: katG (CEJ39_16725).
